One carbon pool by folate in Lactobacillus kefiranofaciens
Subsystem of Lactobacillus kefiranofaciens strain KR (Tjmoutinho/Lactobacillus), a genome-scale metabolic model of Lactobacillus kefiranofaciens. It holds 9 reactions and 9 genes.
The model file names no subsystems; reactions are grouped by the subsystem or pathway that their identifiers have in BiGG, VMH, KEGG or MetaCyc, so a group may be only a fragment of its pathway.

1. 5-methyltetrahydrofolate:NADP+ oxidoreductase, EC 1.5.1.20
   NADP + 5-Methyltetrahydrofolate <-> NADPH + H+ + 5-10-Methylenetetrahydrofolate  (cytosol)
   Genes: 267818_._6_._peg_._981

2. 5,10-methylenetetrahydrofolate:NADP+ oxidoreductase, EC 1.5.1.5
   NADP + 5-10-Methylenetetrahydrofolate <-> NADPH + 5-10-Methenyltetrahydrofolate  (cytosol)
   Genes: 267818_._6_._peg_._2123 and 267818_._6_._peg_._2123

3. 5,10-Methenyltetrahydrofolate 5-hydrolase(decyclizing), EC 3.5.4.9
   H2O + 5-10-Methenyltetrahydrofolate <-> H+ + 10-Formyltetrahydrofolate  (cytosol)
   Genes: (267818_._6_._peg_._1205 or 267818_._6_._peg_._1206 or 267818_._6_._peg_._1207 or 267818_._6_._peg_._844) or (267818_._6_._peg_._2123 and 267818_._6_._peg_._2123)

4. Formate:tetrahydrofolate ligase (ADP-forming), EC 6.3.4.3
   ATP + Formate + Tetrahydrofolate <-> ADP + Phosphate + 10-Formyltetrahydrofolate  (cytosol)
   Genes: 267818_._6_._peg_._1205 or 267818_._6_._peg_._1206 or 267818_._6_._peg_._1207 or 267818_._6_._peg_._844

5. 5-methyltetrahydrofolate:NAD+ oxidoreductase, EC 1.5.1.20
   NAD + 5-Methyltetrahydrofolate <-> NADH + H+ + 5-10-Methylenetetrahydrofolate  (cytosol)
   Genes: 267818_._6_._peg_._981

6. 5-Formyltetrahydrofolate:L-glutamate N-formiminotransferase, EC 2.1.2.5
   L-Glutamate + 5-Formyltetrahydrofolate <-> H+ + Tetrahydrofolate + N-Formyl-L-glutamate  (cytosol)
   Genes: 267818_._6_._peg_._2113

7. 5,6,7,8-Tetrahydrofolate:NADP+ oxidoreductase, EC 1.5.1.3
   NADP + Tetrahydrofolate <-> NADPH + H+ + Dihydrofolate  (cytosol)
   Genes: 267818_._6_._peg_._1504

8. Dihydrofolate:NADP+ oxidoreductase, EC 1.5.1.3
   NADP + Dihydrofolate <-> NADPH + H+ + Folate  (cytosol)
   Genes: 267818_._6_._peg_._1504

9. 5-Formyltetrahydrofolate cyclo-ligase (ADP-forming), EC 6.3.3.2
   ATP + 5-Formyltetrahydrofolate -> ADP + Phosphate + 5-10-Methenyltetrahydrofolate  (cytosol)
   Genes: 267818_._6_._peg_._335